One subsystem of Lactobacillus rhamnosus K32 (Tjmoutinho/Lactobacillus), a genome-scale metabolic model of Lacticaseibacillus rhamnosus: 3 reactions and 2 genes.
The model file names no subsystems; reactions are grouped by the subsystem or pathway that their identifiers have in BiGG, VMH, KEGG or MetaCyc, so a group may be only a fragment of its pathway.

1. (S)-malate hydro-lyase (fumarate-forming), EC 4.2.1.2
   L-Malate ⇌ H2O + Fumarate  (cytosol)
   Genes: 1300223_._3_._peg_._2471

2. 3-Carboxy-1-hydroxypropyl-ThPP:lipoamde, EC 1.2.4.2
   Lipoamide + 3-Carboxy-1-hydroxypropyl-ThPP ⇌ TPP + S-Succinyldihydrolipoamide  (cytosol)
   Genes: 1300223_._3_._peg_._2644

3. 2-Oxoglutarate:Thiamin diphosphate 2-oxidoreductase(decarboxylating, EC 1.2.4.2
   2-Oxoglutarate + TPP + H+ → CO2 + 3-Carboxy-1-hydroxypropyl-ThPP  (cytosol)
   Genes: 1300223_._3_._peg_._2644

Subsystem: Citrate cycle (TCA cycle)